Diacylglycerol O-acyltransferase 1 (gene DGAT1, UniProt O75907, HMDBP00243, locus 8q24.3); also called ACAT-related gene product 1, Diglyceride acyltransferase, Acyl-CoA retinol O-fatty-acyltransferase, ARAT, Retinol O-fatty-acyltransferase (part 34 of 114)

Organism: Homo sapiens

Pathways
De Novo Triacylglycerol Biosynthesis TG(20:0/18:3(9Z,12Z,15Z)/22:5(4Z,7Z,10Z,13Z,16Z)) (SMP19356); De Novo Triacylglycerol Biosynthesis TG(20:0/18:3(9Z,12Z,15Z)/22:5(7Z,10Z,13Z,16Z,19Z)) (SMP19361); De Novo Triacylglycerol Biosynthesis TG(20:0/18:3(9Z,12Z,15Z)/22:6(4Z,7Z,10Z,13Z,16Z,19Z)) (SMP19362); De Novo Triacylglycerol Biosynthesis TG(20:0/18:3(9Z,12Z,15Z)/24:0) (SMP19342); De Novo Triacylglycerol Biosynthesis TG(20:0/18:3(9Z,12Z,15Z)/24:1(15Z)) (SMP19350); De Novo Triacylglycerol Biosynthesis TG(20:0/18:4(6Z,9Z,12Z,15Z)/14:1(9Z)) (SMP19366); De Novo Triacylglycerol Biosynthesis TG(20:0/18:4(6Z,9Z,12Z,15Z)/16:1(9Z)) (SMP19367); De Novo Triacylglycerol Biosynthesis TG(20:0/18:4(6Z,9Z,12Z,15Z)/18:1(11Z)) (SMP19368); De Novo Triacylglycerol Biosynthesis TG(20:0/18:4(6Z,9Z,12Z,15Z)/18:1(9Z)) (SMP19369); De Novo Triacylglycerol Biosynthesis TG(20:0/18:4(6Z,9Z,12Z,15Z)/18:2(9Z,12Z)) (SMP19374); De Novo Triacylglycerol Biosynthesis TG(20:0/18:4(6Z,9Z,12Z,15Z)/18:3(6Z,9Z,12Z)) (SMP19375); De Novo Triacylglycerol Biosynthesis TG(20:0/18:4(6Z,9Z,12Z,15Z)/18:3(9Z,12Z,15Z)) (SMP19380); De Novo Triacylglycerol Biosynthesis TG(20:0/18:4(6Z,9Z,12Z,15Z)/18:4(6Z,9Z,12Z,15Z)) (SMP19381); De Novo Triacylglycerol Biosynthesis TG(20:0/18:4(6Z,9Z,12Z,15Z)/20:0) (SMP19363); De Novo Triacylglycerol Biosynthesis TG(20:0/18:4(6Z,9Z,12Z,15Z)/20:1(11Z)) (SMP19370); De Novo Triacylglycerol Biosynthesis TG(20:0/18:4(6Z,9Z,12Z,15Z)/20:2(11Z,14Z)) (SMP33758); De Novo Triacylglycerol Biosynthesis TG(20:0/18:4(6Z,9Z,12Z,15Z)/20:3(5Z,8Z,11Z)) (SMP19371); De Novo Triacylglycerol Biosynthesis TG(20:0/18:4(6Z,9Z,12Z,15Z)/20:3(8Z,11Z,14Z)) (SMP33759); De Novo Triacylglycerol Biosynthesis TG(20:0/18:4(6Z,9Z,12Z,15Z)/20:4(5Z,8Z,11Z,14Z)) (SMP19376); De Novo Triacylglycerol Biosynthesis TG(20:0/18:4(6Z,9Z,12Z,15Z)/20:4(8Z,11Z,14Z,17Z)) (SMP19382); De Novo Triacylglycerol Biosynthesis TG(20:0/18:4(6Z,9Z,12Z,15Z)/20:5(5Z,8Z,11Z,14Z,17Z)) (SMP19383); De Novo Triacylglycerol Biosynthesis TG(20:0/18:4(6Z,9Z,12Z,15Z)/22:0) (SMP19364); De Novo Triacylglycerol Biosynthesis TG(20:0/18:4(6Z,9Z,12Z,15Z)/22:1(13Z)) (SMP19372); De Novo Triacylglycerol Biosynthesis TG(20:0/18:4(6Z,9Z,12Z,15Z)/22:2(13Z,16Z)) (SMP19377); De Novo Triacylglycerol Biosynthesis TG(20:0/18:4(6Z,9Z,12Z,15Z)/22:4(7Z,10Z,13Z,16Z)) (SMP19378); De Novo Triacylglycerol Biosynthesis TG(20:0/18:4(6Z,9Z,12Z,15Z)/22:5(4Z,7Z,10Z,13Z,16Z)) (SMP19379); De Novo Triacylglycerol Biosynthesis TG(20:0/18:4(6Z,9Z,12Z,15Z)/22:5(7Z,10Z,13Z,16Z,19Z)) (SMP19384); De Novo Triacylglycerol Biosynthesis TG(20:0/18:4(6Z,9Z,12Z,15Z)/22:6(4Z,7Z,10Z,13Z,16Z,19Z)) (SMP19385); De Novo Triacylglycerol Biosynthesis TG(20:0/18:4(6Z,9Z,12Z,15Z)/24:0) (SMP19365); De Novo Triacylglycerol Biosynthesis TG(20:0/18:4(6Z,9Z,12Z,15Z)/24:1(15Z)) (SMP19373); De Novo Triacylglycerol Biosynthesis TG(20:0/19:0/10:0) (SMP26224); De Novo Triacylglycerol Biosynthesis TG(20:0/19:0/12:0) (SMP26269); De Novo Triacylglycerol Biosynthesis TG(20:0/19:0/13:0) (SMP26204); De Novo Triacylglycerol Biosynthesis TG(20:0/19:0/14:0) (SMP26238); De Novo Triacylglycerol Biosynthesis TG(20:0/19:0/15:0) (SMP26175); De Novo Triacylglycerol Biosynthesis TG(20:0/19:0/16:0) (SMP26229); De Novo Triacylglycerol Biosynthesis TG(20:0/19:0/17:0) (SMP26193); De Novo Triacylglycerol Biosynthesis TG(20:0/19:0/18:0) (SMP26158); De Novo Triacylglycerol Biosynthesis TG(20:0/19:0/19:0) (SMP26270); De Novo Triacylglycerol Biosynthesis TG(20:0/19:0/21:0) (SMP26276); De Novo Triacylglycerol Biosynthesis TG(20:0/19:0/22:0) (SMP26258); De Novo Triacylglycerol Biosynthesis TG(20:0/19:0/8:0) (SMP26267); De Novo Triacylglycerol Biosynthesis TG(20:0/19:0/a-13:0) (SMP33760); De Novo Triacylglycerol Biosynthesis TG(20:0/19:0/a-15:0) (SMP33761); De Novo Triacylglycerol Biosynthesis TG(20:0/19:0/a-17:0) (SMP33762); De Novo Triacylglycerol Biosynthesis TG(20:0/19:0/a-21:0) (SMP33763); De Novo Triacylglycerol Biosynthesis TG(20:0/19:0/a-25:0) (SMP33764); De Novo Triacylglycerol Biosynthesis TG(20:0/19:0/i-12:0) (SMP33765); De Novo Triacylglycerol Biosynthesis TG(20:0/19:0/i-13:0) (SMP33766); De Novo Triacylglycerol Biosynthesis TG(20:0/19:0/i-14:0) (SMP33767); De Novo Triacylglycerol Biosynthesis TG(20:0/19:0/i-15:0) (SMP33768); De Novo Triacylglycerol Biosynthesis TG(20:0/19:0/i-16:0) (SMP33769); De Novo Triacylglycerol Biosynthesis TG(20:0/19:0/i-17:0) (SMP33770); De Novo Triacylglycerol Biosynthesis TG(20:0/19:0/i-18:0) (SMP33771); De Novo Triacylglycerol Biosynthesis TG(20:0/19:0/i-19:0) (SMP33772); De Novo Triacylglycerol Biosynthesis TG(20:0/19:0/i-20:0) (SMP33773); De Novo Triacylglycerol Biosynthesis TG(20:0/19:0/i-21:0) (SMP33774); De Novo Triacylglycerol Biosynthesis TG(20:0/19:0/i-22:0) (SMP33775); De Novo Triacylglycerol Biosynthesis TG(20:0/19:0/i-24:0) (SMP33776); De Novo Triacylglycerol Biosynthesis TG(20:0/20:0/10:0) (SMP26236); De Novo Triacylglycerol Biosynthesis TG(20:0/20:0/12:0) (SMP26296); De Novo Triacylglycerol Biosynthesis TG(20:0/20:0/13:0) (SMP26288); De Novo Triacylglycerol Biosynthesis TG(20:0/20:0/14:0) (SMP26241); De Novo Triacylglycerol Biosynthesis TG(20:0/20:0/14:1(9Z)) (SMP18957); De Novo Triacylglycerol Biosynthesis TG(20:0/20:0/15:0) (SMP26252); De Novo Triacylglycerol Biosynthesis TG(20:0/20:0/16:0) (SMP26227); De Novo Triacylglycerol Biosynthesis TG(20:0/20:0/16:1(9Z)) (SMP18958); De Novo Triacylglycerol Biosynthesis TG(20:0/20:0/17:0) (SMP26225); De Novo Triacylglycerol Biosynthesis TG(20:0/20:0/18:0) (SMP26187); De Novo Triacylglycerol Biosynthesis TG(20:0/20:0/18:1(11Z)) (SMP18959); De Novo Triacylglycerol Biosynthesis TG(20:0/20:0/18:1(9Z)) (SMP18960); De Novo Triacylglycerol Biosynthesis TG(20:0/20:0/18:2(9Z,12Z)) (SMP18964); De Novo Triacylglycerol Biosynthesis TG(20:0/20:0/18:3(6Z,9Z,12Z)) (SMP18965); De Novo Triacylglycerol Biosynthesis TG(20:0/20:0/18:3(9Z,12Z,15Z)) (SMP18969); De Novo Triacylglycerol Biosynthesis TG(20:0/20:0/18:4(6Z,9Z,12Z,15Z)) (SMP18970); De Novo Triacylglycerol Biosynthesis TG(20:0/20:0/19:0) (SMP26264); De Novo Triacylglycerol Biosynthesis TG(20:0/20:0/20:0) (SMP15959); De Novo Triacylglycerol Biosynthesis TG(20:0/20:0/20:1(11Z)) (SMP15960); De Novo Triacylglycerol Biosynthesis TG(20:0/20:0/20:2(11Z,14Z)) (SMP33777); De Novo Triacylglycerol Biosynthesis TG(20:0/20:0/20:3(5Z,8Z,11Z)) (SMP18961); De Novo Triacylglycerol Biosynthesis TG(20:0/20:0/20:3(8Z,11Z,14Z)) (SMP33778); De Novo Triacylglycerol Biosynthesis TG(20:0/20:0/20:4(5Z,8Z,11Z,14Z)) (SMP15961); De Novo Triacylglycerol Biosynthesis TG(20:0/20:0/20:4(8Z,11Z,14Z,17Z)) (SMP18971); De Novo Triacylglycerol Biosynthesis TG(20:0/20:0/20:5(5Z,8Z,11Z,14Z,17Z)) (SMP18972); De Novo Triacylglycerol Biosynthesis TG(20:0/20:0/21:0) (SMP26410); De Novo Triacylglycerol Biosynthesis TG(20:0/20:0/22:0) (SMP18955); De Novo Triacylglycerol Biosynthesis TG(20:0/20:0/22:1(13Z)) (SMP18962); De Novo Triacylglycerol Biosynthesis TG(20:0/20:0/22:2(13Z,16Z)) (SMP18966); De Novo Triacylglycerol Biosynthesis TG(20:0/20:0/22:4(7Z,10Z,13Z,16Z)) (SMP18967); De Novo Triacylglycerol Biosynthesis TG(20:0/20:0/22:5(4Z,7Z,10Z,13Z,16Z)) (SMP18968); De Novo Triacylglycerol Biosynthesis TG(20:0/20:0/22:5(7Z,10Z,13Z,16Z,19Z)) (SMP18973); De Novo Triacylglycerol Biosynthesis TG(20:0/20:0/22:6(4Z,7Z,10Z,13Z,16Z,19Z)) (SMP18974); De Novo Triacylglycerol Biosynthesis TG(20:0/20:0/24:0) (SMP18956); De Novo Triacylglycerol Biosynthesis TG(20:0/20:0/24:1(15Z)) (SMP18963); De Novo Triacylglycerol Biosynthesis TG(20:0/20:0/8:0) (SMP26170); De Novo Triacylglycerol Biosynthesis TG(20:0/20:0/a-13:0) (SMP33779); De Novo Triacylglycerol Biosynthesis TG(20:0/20:0/a-15:0) (SMP33780); De Novo Triacylglycerol Biosynthesis TG(20:0/20:0/a-17:0) (SMP33781); De Novo Triacylglycerol Biosynthesis TG(20:0/20:0/a-21:0) (SMP33782); De Novo Triacylglycerol Biosynthesis TG(20:0/20:0/a-25:0) (SMP33783); De Novo Triacylglycerol Biosynthesis TG(20:0/20:0/i-12:0) (SMP33784); De Novo Triacylglycerol Biosynthesis TG(20:0/20:0/i-13:0) (SMP33785); De Novo Triacylglycerol Biosynthesis TG(20:0/20:0/i-14:0) (SMP33786); De Novo Triacylglycerol Biosynthesis TG(20:0/20:0/i-15:0) (SMP33787); De Novo Triacylglycerol Biosynthesis TG(20:0/20:0/i-16:0) (SMP33788); De Novo Triacylglycerol Biosynthesis TG(20:0/20:0/i-17:0) (SMP33789); De Novo Triacylglycerol Biosynthesis TG(20:0/20:0/i-18:0) (SMP33790); De Novo Triacylglycerol Biosynthesis TG(20:0/20:0/i-19:0) (SMP33791); De Novo Triacylglycerol Biosynthesis TG(20:0/20:0/i-20:0) (SMP33792); De Novo Triacylglycerol Biosynthesis TG(20:0/20:0/i-21:0) (SMP33793); De Novo Triacylglycerol Biosynthesis TG(20:0/20:0/i-22:0) (SMP33794); De Novo Triacylglycerol Biosynthesis TG(20:0/20:0/i-24:0) (SMP33795); De Novo Triacylglycerol Biosynthesis TG(20:0/20:1(11Z)/14:1(9Z)) (SMP19116); De Novo Triacylglycerol Biosynthesis TG(20:0/20:1(11Z)/16:1(9Z)) (SMP19117); De Novo Triacylglycerol Biosynthesis TG(20:0/20:1(11Z)/18:1(11Z)) (SMP19118); De Novo Triacylglycerol Biosynthesis TG(20:0/20:1(11Z)/18:1(9Z)) (SMP19119); De Novo Triacylglycerol Biosynthesis TG(20:0/20:1(11Z)/18:2(9Z,12Z)) (SMP19123); De Novo Triacylglycerol Biosynthesis TG(20:0/20:1(11Z)/18:3(6Z,9Z,12Z)) (SMP19124); De Novo Triacylglycerol Biosynthesis TG(20:0/20:1(11Z)/18:3(9Z,12Z,15Z)) (SMP19128); De Novo Triacylglycerol Biosynthesis TG(20:0/20:1(11Z)/18:4(6Z,9Z,12Z,15Z)) (SMP19129); De Novo Triacylglycerol Biosynthesis TG(20:0/20:1(11Z)/20:0) (SMP19113); De Novo Triacylglycerol Biosynthesis TG(20:0/20:1(11Z)/20:1(11Z)) (SMP15962); De Novo Triacylglycerol Biosynthesis TG(20:0/20:1(11Z)/20:2(11Z,14Z)) (SMP33796); De Novo Triacylglycerol Biosynthesis TG(20:0/20:1(11Z)/20:3(5Z,8Z,11Z)) (SMP19120); De Novo Triacylglycerol Biosynthesis TG(20:0/20:1(11Z)/20:3(8Z,11Z,14Z)) (SMP33797); De Novo Triacylglycerol Biosynthesis TG(20:0/20:1(11Z)/20:4(5Z,8Z,11Z,14Z)) (SMP15963); De Novo Triacylglycerol Biosynthesis TG(20:0/20:1(11Z)/20:4(8Z,11Z,14Z,17Z)) (SMP19130); De Novo Triacylglycerol Biosynthesis TG(20:0/20:1(11Z)/20:5(5Z,8Z,11Z,14Z,17Z)) (SMP19131); De Novo Triacylglycerol Biosynthesis TG(20:0/20:1(11Z)/22:0) (SMP19114); De Novo Triacylglycerol Biosynthesis TG(20:0/20:1(11Z)/22:1(13Z)) (SMP19121); De Novo Triacylglycerol Biosynthesis TG(20:0/20:1(11Z)/22:2(13Z,16Z)) (SMP19125); De Novo Triacylglycerol Biosynthesis TG(20:0/20:1(11Z)/22:4(7Z,10Z,13Z,16Z)) (SMP19126); De Novo Triacylglycerol Biosynthesis TG(20:0/20:1(11Z)/22:5(4Z,7Z,10Z,13Z,16Z)) (SMP19127); De Novo Triacylglycerol Biosynthesis TG(20:0/20:1(11Z)/22:5(7Z,10Z,13Z,16Z,19Z)) (SMP19132); De Novo Triacylglycerol Biosynthesis TG(20:0/20:1(11Z)/22:6(4Z,7Z,10Z,13Z,16Z,19Z)) (SMP19133); De Novo Triacylglycerol Biosynthesis TG(20:0/20:1(11Z)/24:0) (SMP19115); De Novo Triacylglycerol Biosynthesis TG(20:0/20:1(11Z)/24:1(15Z)) (SMP19122); De Novo Triacylglycerol Biosynthesis TG(20:0/20:2(11Z,14Z)/14:1(9Z)) (SMP33798); De Novo Triacylglycerol Biosynthesis TG(20:0/20:2(11Z,14Z)/16:1(9Z)) (SMP33799); De Novo Triacylglycerol Biosynthesis TG(20:0/20:2(11Z,14Z)/18:1(11Z)) (SMP33800); De Novo Triacylglycerol Biosynthesis TG(20:0/20:2(11Z,14Z)/18:1(9Z)) (SMP33801); De Novo Triacylglycerol Biosynthesis TG(20:0/20:2(11Z,14Z)/18:2(9Z,12Z)) (SMP33802); De Novo Triacylglycerol Biosynthesis TG(20:0/20:2(11Z,14Z)/18:3(6Z,9Z,12Z)) (SMP33803); De Novo Triacylglycerol Biosynthesis TG(20:0/20:2(11Z,14Z)/18:3(9Z,12Z,15Z)) (SMP33804); De Novo Triacylglycerol Biosynthesis TG(20:0/20:2(11Z,14Z)/18:4(6Z,9Z,12Z,15Z)) (SMP33805); De Novo Triacylglycerol Biosynthesis TG(20:0/20:2(11Z,14Z)/20:0) (SMP33806); De Novo Triacylglycerol Biosynthesis TG(20:0/20:2(11Z,14Z)/20:1(11Z)) (SMP33807); De Novo Triacylglycerol Biosynthesis TG(20:0/20:2(11Z,14Z)/20:2(11Z,14Z)) (SMP33808); De Novo Triacylglycerol Biosynthesis TG(20:0/20:2(11Z,14Z)/20:3(5Z,8Z,11Z)) (SMP33809); De Novo Triacylglycerol Biosynthesis TG(20:0/20:2(11Z,14Z)/20:3(8Z,11Z,14Z)) (SMP33810); De Novo Triacylglycerol Biosynthesis TG(20:0/20:2(11Z,14Z)/20:4(5Z,8Z,11Z,14Z)) (SMP33811); De Novo Triacylglycerol Biosynthesis TG(20:0/20:2(11Z,14Z)/20:4(8Z,11Z,14Z,17Z)) (SMP33812); De Novo Triacylglycerol Biosynthesis TG(20:0/20:2(11Z,14Z)/20:5(5Z,8Z,11Z,14Z,17Z)) (SMP33813); De Novo Triacylglycerol Biosynthesis TG(20:0/20:2(11Z,14Z)/22:0) (SMP33814); De Novo Triacylglycerol Biosynthesis TG(20:0/20:2(11Z,14Z)/22:1(13Z)) (SMP33815); De Novo Triacylglycerol Biosynthesis TG(20:0/20:2(11Z,14Z)/22:2(13Z,16Z)) (SMP33816); De Novo Triacylglycerol Biosynthesis TG(20:0/20:2(11Z,14Z)/22:4(7Z,10Z,13Z,16Z)) (SMP33817); De Novo Triacylglycerol Biosynthesis TG(20:0/20:2(11Z,14Z)/22:5(4Z,7Z,10Z,13Z,16Z)) (SMP33818); De Novo Triacylglycerol Biosynthesis TG(20:0/20:2(11Z,14Z)/22:5(7Z,10Z,13Z,16Z,19Z)) (SMP33819); De Novo Triacylglycerol Biosynthesis TG(20:0/20:2(11Z,14Z)/22:6(4Z,7Z,10Z,13Z,16Z,19Z)) (SMP33820); De Novo Triacylglycerol Biosynthesis TG(20:0/20:2(11Z,14Z)/24:0) (SMP33821); De Novo Triacylglycerol Biosynthesis TG(20:0/20:2(11Z,14Z)/24:1(15Z)) (SMP33822); De Novo Triacylglycerol Biosynthesis TG(20:0/20:3(5Z,8Z,11Z)/14:1(9Z)) (SMP19137); De Novo Triacylglycerol Biosynthesis TG(20:0/20:3(5Z,8Z,11Z)/16:1(9Z)) (SMP19138); De Novo Triacylglycerol Biosynthesis TG(20:0/20:3(5Z,8Z,11Z)/18:1(11Z)) (SMP19139); De Novo Triacylglycerol Biosynthesis TG(20:0/20:3(5Z,8Z,11Z)/18:1(9Z)) (SMP19140); De Novo Triacylglycerol Biosynthesis TG(20:0/20:3(5Z,8Z,11Z)/18:2(9Z,12Z)) (SMP19145); De Novo Triacylglycerol Biosynthesis TG(20:0/20:3(5Z,8Z,11Z)/18:3(6Z,9Z,12Z)) (SMP19146); De Novo Triacylglycerol Biosynthesis TG(20:0/20:3(5Z,8Z,11Z)/18:3(9Z,12Z,15Z)) (SMP19151); De Novo Triacylglycerol Biosynthesis TG(20:0/20:3(5Z,8Z,11Z)/18:4(6Z,9Z,12Z,15Z)) (SMP19152); De Novo Triacylglycerol Biosynthesis TG(20:0/20:3(5Z,8Z,11Z)/20:0) (SMP19134); De Novo Triacylglycerol Biosynthesis TG(20:0/20:3(5Z,8Z,11Z)/20:1(11Z)) (SMP19141); De Novo Triacylglycerol Biosynthesis TG(20:0/20:3(5Z,8Z,11Z)/20:2(11Z,14Z)) (SMP33823); De Novo Triacylglycerol Biosynthesis TG(20:0/20:3(5Z,8Z,11Z)/20:3(5Z,8Z,11Z)) (SMP19142); De Novo Triacylglycerol Biosynthesis TG(20:0/20:3(5Z,8Z,11Z)/20:3(8Z,11Z,14Z)) (SMP33824); De Novo Triacylglycerol Biosynthesis TG(20:0/20:3(5Z,8Z,11Z)/20:4(5Z,8Z,11Z,14Z)) (SMP19147); De Novo Triacylglycerol Biosynthesis TG(20:0/20:3(5Z,8Z,11Z)/20:4(8Z,11Z,14Z,17Z)) (SMP19153); De Novo Triacylglycerol Biosynthesis TG(20:0/20:3(5Z,8Z,11Z)/20:5(5Z,8Z,11Z,14Z,17Z)) (SMP19154); De Novo Triacylglycerol Biosynthesis TG(20:0/20:3(5Z,8Z,11Z)/22:0) (SMP19135); De Novo Triacylglycerol Biosynthesis TG(20:0/20:3(5Z,8Z,11Z)/22:1(13Z)) (SMP19143); De Novo Triacylglycerol Biosynthesis TG(20:0/20:3(5Z,8Z,11Z)/22:2(13Z,16Z)) (SMP19148); De Novo Triacylglycerol Biosynthesis TG(20:0/20:3(5Z,8Z,11Z)/22:4(7Z,10Z,13Z,16Z)) (SMP19149); De Novo Triacylglycerol Biosynthesis TG(20:0/20:3(5Z,8Z,11Z)/22:5(4Z,7Z,10Z,13Z,16Z)) (SMP19150); De Novo Triacylglycerol Biosynthesis TG(20:0/20:3(5Z,8Z,11Z)/22:5(7Z,10Z,13Z,16Z,19Z)) (SMP19155); De Novo Triacylglycerol Biosynthesis TG(20:0/20:3(5Z,8Z,11Z)/22:6(4Z,7Z,10Z,13Z,16Z,19Z)) (SMP19156); De Novo Triacylglycerol Biosynthesis TG(20:0/20:3(5Z,8Z,11Z)/24:0) (SMP19136); De Novo Triacylglycerol Biosynthesis TG(20:0/20:3(5Z,8Z,11Z)/24:1(15Z)) (SMP19144); De Novo Triacylglycerol Biosynthesis TG(20:0/20:3(8Z,11Z,14Z)/14:1(9Z)) (SMP33825); De Novo Triacylglycerol Biosynthesis TG(20:0/20:3(8Z,11Z,14Z)/16:1(9Z)) (SMP33826); De Novo Triacylglycerol Biosynthesis TG(20:0/20:3(8Z,11Z,14Z)/18:1(11Z)) (SMP33827); De Novo Triacylglycerol Biosynthesis TG(20:0/20:3(8Z,11Z,14Z)/18:1(9Z)) (SMP33828); De Novo Triacylglycerol Biosynthesis TG(20:0/20:3(8Z,11Z,14Z)/18:2(9Z,12Z)) (SMP33829); De Novo Triacylglycerol Biosynthesis TG(20:0/20:3(8Z,11Z,14Z)/18:3(6Z,9Z,12Z)) (SMP33830); De Novo Triacylglycerol Biosynthesis TG(20:0/20:3(8Z,11Z,14Z)/18:3(9Z,12Z,15Z)) (SMP33831); De Novo Triacylglycerol Biosynthesis TG(20:0/20:3(8Z,11Z,14Z)/18:4(6Z,9Z,12Z,15Z)) (SMP33832); De Novo Triacylglycerol Biosynthesis TG(20:0/20:3(8Z,11Z,14Z)/20:0) (SMP33833); De Novo Triacylglycerol Biosynthesis TG(20:0/20:3(8Z,11Z,14Z)/20:1(11Z)) (SMP33834); De Novo Triacylglycerol Biosynthesis TG(20:0/20:3(8Z,11Z,14Z)/20:2(11Z,14Z)) (SMP33835); De Novo Triacylglycerol Biosynthesis TG(20:0/20:3(8Z,11Z,14Z)/20:3(5Z,8Z,11Z)) (SMP33836); De Novo Triacylglycerol Biosynthesis TG(20:0/20:3(8Z,11Z,14Z)/20:3(8Z,11Z,14Z)) (SMP33837); De Novo Triacylglycerol Biosynthesis TG(20:0/20:3(8Z,11Z,14Z)/20:4(5Z,8Z,11Z,14Z)) (SMP33838); De Novo Triacylglycerol Biosynthesis TG(20:0/20:3(8Z,11Z,14Z)/20:4(8Z,11Z,14Z,17Z)) (SMP33839); De Novo Triacylglycerol Biosynthesis TG(20:0/20:3(8Z,11Z,14Z)/20:5(5Z,8Z,11Z,14Z,17Z)) (SMP33840); De Novo Triacylglycerol Biosynthesis TG(20:0/20:3(8Z,11Z,14Z)/22:0) (SMP33841); De Novo Triacylglycerol Biosynthesis TG(20:0/20:3(8Z,11Z,14Z)/22:1(13Z)) (SMP33842); De Novo Triacylglycerol Biosynthesis TG(20:0/20:3(8Z,11Z,14Z)/22:2(13Z,16Z)) (SMP33843); De Novo Triacylglycerol Biosynthesis TG(20:0/20:3(8Z,11Z,14Z)/22:4(7Z,10Z,13Z,16Z)) (SMP33844); De Novo Triacylglycerol Biosynthesis TG(20:0/20:3(8Z,11Z,14Z)/22:5(4Z,7Z,10Z,13Z,16Z)) (SMP33845); De Novo Triacylglycerol Biosynthesis TG(20:0/20:3(8Z,11Z,14Z)/22:5(7Z,10Z,13Z,16Z,19Z)) (SMP33846); De Novo Triacylglycerol Biosynthesis TG(20:0/20:3(8Z,11Z,14Z)/22:6(4Z,7Z,10Z,13Z,16Z,19Z)) (SMP33847); De Novo Triacylglycerol Biosynthesis TG(20:0/20:3(8Z,11Z,14Z)/24:0) (SMP33848); De Novo Triacylglycerol Biosynthesis TG(20:0/20:3(8Z,11Z,14Z)/24:1(15Z)) (SMP33849); De Novo Triacylglycerol Biosynthesis TG(20:0/20:4(5Z,8Z,11Z,14Z)/14:1(9Z)) (SMP19252); De Novo Triacylglycerol Biosynthesis TG(20:0/20:4(5Z,8Z,11Z,14Z)/16:1(9Z)) (SMP19253); De Novo Triacylglycerol Biosynthesis TG(20:0/20:4(5Z,8Z,11Z,14Z)/18:1(11Z)) (SMP19254); De Novo Triacylglycerol Biosynthesis TG(20:0/20:4(5Z,8Z,11Z,14Z)/18:1(9Z)) (SMP19255); De Novo Triacylglycerol Biosynthesis TG(20:0/20:4(5Z,8Z,11Z,14Z)/18:2(9Z,12Z)) (SMP19260); De Novo Triacylglycerol Biosynthesis TG(20:0/20:4(5Z,8Z,11Z,14Z)/18:3(6Z,9Z,12Z)) (SMP19261); De Novo Triacylglycerol Biosynthesis TG(20:0/20:4(5Z,8Z,11Z,14Z)/18:3(9Z,12Z,15Z)) (SMP19265); De Novo Triacylglycerol Biosynthesis TG(20:0/20:4(5Z,8Z,11Z,14Z)/18:4(6Z,9Z,12Z,15Z)) (SMP19266); De Novo Triacylglycerol Biosynthesis TG(20:0/20:4(5Z,8Z,11Z,14Z)/20:0) (SMP19249); De Novo Triacylglycerol Biosynthesis TG(20:0/20:4(5Z,8Z,11Z,14Z)/20:1(11Z)) (SMP19256); De Novo Triacylglycerol Biosynthesis TG(20:0/20:4(5Z,8Z,11Z,14Z)/20:2(11Z,14Z)) (SMP33850); De Novo Triacylglycerol Biosynthesis TG(20:0/20:4(5Z,8Z,11Z,14Z)/20:3(5Z,8Z,11Z)) (SMP19257); De Novo Triacylglycerol Biosynthesis TG(20:0/20:4(5Z,8Z,11Z,14Z)/20:3(8Z,11Z,14Z)) (SMP33851); De Novo Triacylglycerol Biosynthesis TG(20:0/20:4(5Z,8Z,11Z,14Z)/20:4(5Z,8Z,11Z,14Z)) (SMP15964); De Novo Triacylglycerol Biosynthesis TG(20:0/20:4(5Z,8Z,11Z,14Z)/20:4(8Z,11Z,14Z,17Z)) (SMP19267); De Novo Triacylglycerol Biosynthesis TG(20:0/20:4(5Z,8Z,11Z,14Z)/20:5(5Z,8Z,11Z,14Z,17Z)) (SMP19268); De Novo Triacylglycerol Biosynthesis TG(20:0/20:4(5Z,8Z,11Z,14Z)/22:0) (SMP19250); De Novo Triacylglycerol Biosynthesis TG(20:0/20:4(5Z,8Z,11Z,14Z)/22:1(13Z)) (SMP19258); De Novo Triacylglycerol Biosynthesis TG(20:0/20:4(5Z,8Z,11Z,14Z)/22:2(13Z,16Z)) (SMP19262); De Novo Triacylglycerol Biosynthesis TG(20:0/20:4(5Z,8Z,11Z,14Z)/22:4(7Z,10Z,13Z,16Z)) (SMP19263); De Novo Triacylglycerol Biosynthesis TG(20:0/20:4(5Z,8Z,11Z,14Z)/22:5(4Z,7Z,10Z,13Z,16Z)) (SMP19264); De Novo Triacylglycerol Biosynthesis TG(20:0/20:4(5Z,8Z,11Z,14Z)/22:5(7Z,10Z,13Z,16Z,19Z)) (SMP19269); De Novo Triacylglycerol Biosynthesis TG(20:0/20:4(5Z,8Z,11Z,14Z)/22:6(4Z,7Z,10Z,13Z,16Z,19Z)) (SMP19270); De Novo Triacylglycerol Biosynthesis TG(20:0/20:4(5Z,8Z,11Z,14Z)/24:0) (SMP19251); De Novo Triacylglycerol Biosynthesis TG(20:0/20:4(5Z,8Z,11Z,14Z)/24:1(15Z)) (SMP19259); De Novo Triacylglycerol Biosynthesis TG(20:0/20:4(8Z,11Z,14Z,17Z)/14:1(9Z)) (SMP19389); De Novo Triacylglycerol Biosynthesis TG(20:0/20:4(8Z,11Z,14Z,17Z)/16:1(9Z)) (SMP19390); De Novo Triacylglycerol Biosynthesis TG(20:0/20:4(8Z,11Z,14Z,17Z)/18:1(11Z)) (SMP19391)